ZS_bin_9_pep (JianfengLiu1/Biohydrogen_GEMs_iMeta): Secondary transporters
Organism: an organism or community that the file does not name
5 reactions and 4 genes.
The model file names no subsystems; reactions are grouped by the subsystem or pathway that their identifiers have in BiGG, VMH, KEGG or MetaCyc, so a group may be only a fragment of its pathway.

1. ABG4t2
   4-aminobenzoate-glutamate [extracellular space] + H+ [extracellular space] → 4-aminobenzoate-glutamate [cytosol] + H+ [cytosol]
   Genes: ZS_bin_9_GM000007

2. GALt2_3
   Beta D-Galactose [extracellular space] + H+ [extracellular space] → Beta D-Galactose [cytosol] + H+ [cytosol]

3. NAt6
   H+ [extracellular space] + Sodium [extracellular space] → H+ [cytosol] + Sodium [cytosol]
   Genes: ZS_bin_9_GM000842

4. Major Facilitator(MFS) TCDB:2.A.18.6.3 (r1143)
   L-Aspartate [extracellular space] + Sodium [extracellular space] → L-Aspartate [cytosol] + Sodium [cytosol]
   Genes: ZS_bin_9_GM000528

5. Major Facilitator(MFS) TCDB:2.A.1.14.6 (r2136)
   Sodium [extracellular space] + Phosphate [extracellular space] → Sodium [cytosol] + Phosphate [cytosol]
   Genes: ZS_bin_9_GM001463

Genes: ZS_bin_9_GM000007, ZS_bin_9_GM000842, ZS_bin_9_GM000528, ZS_bin_9_GM001463